Core_model_1_0_0_alpha (Subasree514/Flux_Simulations): L-arginine degradation I (arginase pathway)
Organism: an organism or community that the file does not name
4 reactions.

1. ARGINASE-RXN:Arginase, EC 3.5.3.1
   L-Arginine + H2O → L-ORNITHINE + Urea  (mitochondrion)

2. ORNITHINE-GLU-AMINOTRANSFORASE-RXN:Ornithine--oxo-acid aminotransferase, EC 2.6.1.13
   2-KETOGLUTARATE + L-ORNITHINE ⇌ L GLUTAMATE GAMMA SEMIALDEHYDE + L-Glutamate  (mitochondrion)

3. SPONTPRO-RXN:NIL
   L GLUTAMATE GAMMA SEMIALDEHYDE ⇌ H+ + L-DELTA-PYRROLINE_5-CARBOXYLATE + H2O  (mitochondrion)

4. SPONTPRO-RXN:NIL
   L-GLUTAMATE-GAMMA-SEMIALDEHYDE_c ⇌ L-DELTA1-PYRROLINE-5-CARBOXYLATE_c + H2O  (cytoplasm)